S52_minglc_871_04-11-2021 (andreas-wagner-uzh/community-assembly-2022): Phenylalanine, tyrosine and tryptophan biosynthesis
Organism: an organism or community that the file does not name
3 reactions.
The model file names no subsystems; reactions are grouped by the subsystem or pathway that their identifiers have in BiGG, VMH, KEGG or MetaCyc, so a group may be only a fragment of its pathway.

1. shikimate:NAD+ 3-oxidoreductase
   NAD + skm <=> NADH + H+ + 3dhsk  (cytosol)

2. 3-Dehydroshikimate hydro-lyase
   3dhsk <=> H2O + Protocatechuate  (cytosol)

3. L-Arogenate hydro-lyase (decarboxylating)
   Pretyrosine => H2O + CO2 + L-Phenylalanine  (cytosol)